Pathway: Cysteine and methionine metabolism - Acinetobacter baumannii ACICU
KEGG pathway abc00270
Organism: Acinetobacter baumannii ACICU (Prokaryotes > Bacteria > other Gammaproteobacteria > Acinetobacter)
Derived from the reference map by orthology, which does not show that the pathway is active here.
Class: Metabolism > Amino acid metabolism

Cysteine and methionine are sulfur-containing amino acids. Cysteine is synthesized from serine through different pathways in different organism groups. In bacteria and plants, cysteine is converted from serine (via acetylserine) by transfer of hydrogen sulfide. In animals, methionine-derived homocysteine is used as sulfur source and its condensation product with serine (cystathionine) is converted to cysteine. Cysteine is metabolized to pyruvate in multiple routes. Methionine is an essential amino acid, which animals cannot synthesize. In bacteria and plants, methionine is synthesized from aspartate. S-Adenosylmethionine (SAM), synthesized from methionine and ATP, is a methyl group donor in many important transfer reactions including DNA methylation for regulation of gene expression. SAM may also be used to regenerate methionine in the methionine salvage pathway.

Cysteine biosynthesis, serine => cysteine (module M00021, complete in this genome)
Step 1: L-Serine <=> O-Acetyl-L-serine. L-Serine + Acetyl-CoA <=> O-Acetyl-L-serine + CoA (R00586, EC 2.3.1.30). Catalysed by serine O-acetyltransferase: ACICU_01501, ACICU_01447.
Step 2: O-Acetyl-L-serine + Hydrogen sulfide => L-Cysteine. O-Acetyl-L-serine + Hydrogen sulfide <=> L-Cysteine + Acetate (R00897, EC 2.5.1.47). Catalysed by cysteine synthase: ACICU_00197.

Methionine biosynthesis, aspartate => homoserine => methionine (module M00017, partly present)
Step 1: L-Aspartate => 4-Phospho-L-aspartate. ATP + L-Aspartate <=> ADP + 4-Phospho-L-aspartate (R00480, EC 2.7.2.4). Catalysed by aspartate kinase: ACICU_01153.
Step 2: 4-Phospho-L-aspartate => L-Aspartate 4-semialdehyde. L-Aspartate 4-semialdehyde + Orthophosphate + NADP+ <=> 4-Phospho-L-aspartate + NADPH + H+ (R02291, EC 1.2.1.11). Catalysed by aspartate-semialdehyde dehydrogenase: ACICU_00437.
Step 3: L-Aspartate 4-semialdehyde <=> L-Homoserine. L-Homoserine + NAD+ <=> L-Aspartate 4-semialdehyde + NADH + H+ (R01773, EC 1.1.1.3). Catalysed by homoserine dehydrogenase: ACICU_00262, ACICU_01746. Alternatively: L-Homoserine + NADP+ <=> L-Aspartate 4-semialdehyde + NADPH + H+ (R01775, EC 1.1.1.3). Catalysed by homoserine dehydrogenase: ACICU_00262, ACICU_01746.
Step 4: L-Homoserine <=> O-Succinyl-L-homoserine. Succinyl-CoA + L-Homoserine <=> CoA + O-Succinyl-L-homoserine (R01777, EC 2.3.1.46). Catalysed by homoserine O-acetyltransferase/O-succinyltransferase: ACICU_00482.
Step 5: O-Succinyl-L-homoserine => L-Cystathionine. Reaction R03260. No gene is listed for this step.
Step 6: From the product of step 3: L-Homoserine => O-Phospho-L-homoserine. Reaction R01771. No gene is listed for this step.
Step 7: O-Phospho-L-homoserine => L-Cystathionine. Reaction R13363. No gene is listed for this step.
Step 8: L-Cystathionine => L-Homocysteine. L-Cystathionine + H2O <=> L-Homocysteine + Ammonia + Pyruvate (R01286, EC 4.4.1.13). Catalysed by cysteine-S-conjugate beta-lyase: ACICU_03283.
Step 9: L-Homocysteine => L-Methionine. 5-Methyltetrahydrofolate + L-Homocysteine <=> Tetrahydrofolate + L-Methionine (R00946, EC 2.1.1.13). Catalysed by 5-methyltetrahydrofolate--homocysteine methyltransferase: ACICU_00933. Alternatively: 5-Methyltetrahydropteroyltri-L-glutamate + L-Homocysteine <=> Tetrahydropteroyltri-L-glutamate + L-Methionine (R04405, EC 2.1.1.14). Catalysed by 5-methyltetrahydropteroyltriglutamate--homocysteine methyltransferase: ACICU_00678.

Methionine degradation (module M00035, partly present)
Step 1: L-Methionine => S-Adenosyl-L-methionine. Orthophosphate + Diphosphate + S-Adenosyl-L-methionine <=> ATP + L-Methionine + H2O (R00177, EC 2.5.1.6). Catalysed by S-adenosylmethionine synthetase: ACICU_01564.
Step 2: S-Adenosyl-L-methionine => S-Adenosyl-L-homocysteine. S-Adenosyl-L-methionine + DNA cytosine <=> S-Adenosyl-L-homocysteine + 5-Methylcytosine in DNA (R04858, EC 2.1.1.37). Catalysed by DNA (cytosine-5)-methyltransferase 1: ACICU_02210.
Step 3: S-Adenosyl-L-homocysteine => L-Homocysteine. S-Adenosyl-L-homocysteine + H2O <=> Adenosine + L-Homocysteine (R00192, EC 3.13.2.1). Catalysed by adenosylhomocysteinase: ACICU_02536.
Step 4: L-Serine + L-Homocysteine => L-Cystathionine. Reaction R01290. No gene is listed for this step.

Cysteine biosynthesis, methionine => cysteine (module M00609, partly present)
Step 1: L-Methionine => S-Adenosyl-L-methionine. Reaction R00177 (ACICU_01564), as in step 1 of module M00035.
Step 2: S-Adenosyl-L-methionine <=> S-Adenosyl-L-homocysteine (R10404, EC 2.1.1.-). Catalysed by putative AdoMet-dependent methyltransferase: ACICU_p0033.
Step 3: S-Adenosyl-L-homocysteine => S-Ribosyl-L-homocysteine. S-Adenosyl-L-homocysteine + H2O <=> S-Ribosyl-L-homocysteine + Adenine (R00194, EC 3.2.2.9). Catalysed by adenosylhomocysteine nucleosidase: ACICU_00740, ACICU_00045.
Step 4: S-Ribosyl-L-homocysteine => L-Homocysteine. Reaction R01291. No gene is listed for this step.
Step 5: L-Homocysteine => L-Cystathionine. Reaction R10305. No gene is listed for this step.
Step 6: L-Cystathionine <=> L-Cysteine. Reaction R01001. No gene is listed for this step.

Further reactions
* 5'-Methylthioadenosine => 5-Methylthio-D-ribose. 5'-Methylthioadenosine + H2O <=> Adenine + 5-Methylthio-D-ribose (R01401, EC 3.2.2.9). Catalysed by adenosylhomocysteine nucleosidase: ACICU_00740, ACICU_00045.
* 5'-Methylthioadenosine => S-Methyl-5-thio-D-ribose 1-phosphate. 5'-Methylthioadenosine + Orthophosphate <=> Adenine + S-Methyl-5-thio-D-ribose 1-phosphate (R01402, EC 2.4.2.28). Catalysed by purine-nucleoside/S-methyl-5'-thioadenosine phosphorylase / adenosine deaminase: ACICU_00795.
* 4-Methylthio-2-oxobutanoic acid => L-Methionine. 4-Methylthio-2-oxobutanoic acid + L-Glutamate <=> L-Methionine + 2-Oxoglutarate (R07396, EC 2.6.1.57). Catalysed by aromatic-amino-acid transaminase: ACICU_00097.
* Methanethiol => L-Methionine. O-Acetyl-L-homoserine + Methanethiol <=> L-Methionine + Acetate (R00651, EC 2.5.1.49). Catalysed by O-acetylhomoserine (thiol)-lyase: ACICU_03420.
* S-Adenosyl-L-methionine => N-Acyl-L-homoserine lactone + 5'-Methylthioadenosine. Acyl-[acyl-carrier protein] + S-Adenosyl-L-methionine <=> Acyl-carrier protein + 5'-Methylthioadenosine + N-Acyl-L-homoserine lactone (R08940, EC 2.3.1.184). Catalysed by acyl homoserine lactone synthase: ACICU_00136.
* L-Homoserine => O-Acetyl-L-homoserine. Acetyl-CoA + L-Homoserine <=> CoA + O-Acetyl-L-homoserine (R01776, EC 2.3.1.31). Catalysed by homoserine O-acetyltransferase/O-succinyltransferase: ACICU_00482.
* O-Acetyl-L-homoserine => L-Homocysteine. O-Acetyl-L-homoserine + Hydrogen sulfide <=> L-Homocysteine + Acetate (R01287, EC 2.5.1.49). Catalysed by O-acetylhomoserine (thiol)-lyase: ACICU_03420.
* O-Acetyl-L-homoserine => L-Homocysteine. O-Acetyl-L-homoserine + Thiosulfate + Thioredoxin + H+ <=> L-Homocysteine + Sulfite + Thioredoxin disulfide + Acetate (R02026). Catalysed by O-acetylhomoserine (thiol)-lyase: ACICU_03420.
* 2-Oxobutanoate <=> (S)-2-Aminobutanoate. (S)-2-Aminobutanoate + 2-Oxoglutarate <=> 2-Oxobutanoate + L-Glutamate (R10991, EC 2.6.1.42). Catalysed by branched-chain amino acid aminotransferase: ACICU_03155.
* (S)-2-Aminobutanoate => gamma-L-Glutamyl-L-2-aminobutyrate. ATP + L-Glutamate + (S)-2-Aminobutanoate <=> ADP + Orthophosphate + gamma-L-Glutamyl-L-2-aminobutyrate (R10993, EC 6.3.2.2). Catalysed by glutamate---cysteine ligase: ACICU_03565.
* gamma-L-Glutamyl-L-2-aminobutyrate => Ophthalmate. ATP + gamma-L-Glutamyl-L-2-aminobutyrate + Glycine <=> ADP + Orthophosphate + Ophthalmate (R10994, EC 6.3.2.3). Catalysed by glutathione synthase: ACICU_03535.
* O-Succinyl-L-homoserine => L-Homocysteine. O-Succinyl-L-homoserine + Hydrogen sulfide <=> L-Homocysteine + Succinate (R01288, EC 2.5.1.-). Catalysed by O-succinylhomoserine sulfhydrylase: ACICU_01716.
* L-Cysteine <=> Pyruvate. L-Cysteine + H2O <=> Hydrogen sulfide + Pyruvate + Ammonia (R00782, EC 4.4.1.13). Catalysed by cysteine-S-conjugate beta-lyase: ACICU_03283.
* 3-Sulfino-L-alanine <=> L-Alanine + Sulfur dioxide (R00863, EC 4.1.1.12). Catalysed by aspartate 4-decarboxylase: ACICU_02407.
* 3-Sulfino-L-alanine => 3-Sulfinylpyruvate. 3-Sulfino-L-alanine + 2-Oxoglutarate <=> 3-Sulfinylpyruvate + L-Glutamate (R02619, EC 2.6.1.1). Catalysed by aspartate aminotransferase: ACICU_02786.
* Mercaptopyruvate => Pyruvate. Mercaptopyruvate + Thioredoxin <=> Hydrogen sulfide + Pyruvate + Thioredoxin disulfide (R03105, EC 2.8.1.2). Catalysed by thiosulfate/3-mercaptopyruvate sulfurtransferase: ACICU_03579.
* L-Cysteine <=> Mercaptopyruvate. L-Cysteine + 2-Oxoglutarate <=> Mercaptopyruvate + Glutamate (R00896, EC 2.6.1.1). Catalysed by aspartate aminotransferase: ACICU_02786.
* L-Cysteate <=> 3-Sulfopyruvate. L-Cysteate + 2-Oxoglutarate <=> 3-Sulfopyruvate + L-Glutamate (R02433, EC 2.6.1.1). Catalysed by aspartate aminotransferase: ACICU_02786.
* L-Cysteine <=> D-Cysteine (R00903, EC 5.1.1.10). Catalysed by amino-acid racemase: ACICU_02402.
* L-Cystine => Thiocysteine. L-Cystine + H2O <=> Pyruvate + Ammonia + Thiocysteine (R02408, EC 4.4.1.13). Catalysed by cysteine-S-conjugate beta-lyase: ACICU_03283.
* L-Serine => Dehydroalanine. L-Serine <=> Dehydroalanine + H2O (R00590, EC 4.3.1.17). Catalysed by L-serine dehydratase: ACICU_01334.
* O-Phospho-L-serine <=> 3-Phosphonooxypyruvate. O-Phospho-L-serine + 2-Oxoglutarate <=> 3-Phosphonooxypyruvate + L-Glutamate (R04173, EC 2.6.1.52). Catalysed by phosphoserine aminotransferase: ACICU_02860.
* 3-Phosphonooxypyruvate <=> 3-Phospho-D-glycerate. 3-Phospho-D-glycerate + NAD+ <=> 3-Phosphonooxypyruvate + NADH + H+ (R01513, EC 1.1.1.95). Catalysed by D-3-phosphoglycerate dehydrogenase / 2-oxoglutarate reductase: ACICU_03352, ACICU_01895.
* O-Phospho-L-serine => L-Cysteine. O-Phospho-L-serine + Hydrogen sulfide <=> L-Cysteine + Orthophosphate (R07274, EC 2.5.1.47). Catalysed by cysteine synthase: ACICU_00197.
* O-Acetyl-L-serine => S-Sulfo-L-cysteine. O-Acetyl-L-serine + Thiosulfate <=> S-Sulfo-L-cysteine + Acetate (R03132, EC 2.5.1.144). Catalysed by S-sulfo-L-cysteine synthase (O-acetyl-L-serine-dependent): ACICU_00580.
* (2R)-3-Sulfolactate <=> 3-Sulfopyruvate. (2R)-3-Sulfolactate + NAD+ <=> 3-Sulfopyruvate + NADH + H+ (R07136, EC 1.1.1.37). Catalysed by malate dehydrogenase: ACICU_03222.

Modules complete in this genome
* Cysteine biosynthesis, serine => cysteine (M00021)
